AGORA2 Helicobacter pylori Hp A 14: Phenylpropanoid biosynthesis
Organism: Helicobacter pylori Hp A 14
4 reactions and 2 genes.
Reactions are grouped by the subsystem they have in other AGORA2 strains.

1. Coniferyl aldehyde:NADP oxidoreductase (CALDHOR)
   Coniferaldehyde + Water + Nicotinamide adenine dinucleotide phosphate <-> Ferulate + 2 proton + Nicotinamide adenine dinucleotide phosphate - reduced  (cytoplasm)
   Genes: AYS46_RS01010 or WP_000418301.1

2. Coniferyl aldehyde:NAD oxidoreductase (CALDOR)
   Coniferaldehyde + Water + Nicotinamide adenine dinucleotide <-> Ferulate + 2 proton + Nicotinamide adenine dinucleotide - reduced  (cytoplasm)
   Genes: AYS46_RS01010 or WP_000418301.1

3. sinapoyl aldehyde:NADP oxidoreductase (SALDOR)
   Water + Nicotinamide adenine dinucleotide phosphate + Sinapaldehyde <-> 2 proton + Nicotinamide adenine dinucleotide phosphate - reduced + Sinapate  (cytoplasm)
   Genes: WP_000418301.1 or AYS46_RS01010

4. sinapoyl aldehyde:NAD oxidoreductase (SPLALDOR)
   Water + Nicotinamide adenine dinucleotide + Sinapaldehyde <-> 2 proton + Nicotinamide adenine dinucleotide - reduced + Sinapate  (cytoplasm)
   Genes: AYS46_RS01010 or WP_000418301.1

Genes: AYS46_RS01010, WP_000418301.1